One subsystem of Lactobacillus rhamnosus strain 116 (Tjmoutinho/Lactobacillus), a genome-scale metabolic model of Lacticaseibacillus rhamnosus: 45 reactions and 38 genes.
The model file names no subsystems; reactions are grouped by the subsystem or pathway that their identifiers have in BiGG, VMH, KEGG or MetaCyc, so a group may be only a fragment of its pathway.

1. ATP:CMP phosphotransferase, EC 2.7.4.14, 2.7.4.25
   ATP + CMP + H+ <-> ADP + CDP  (cytosol)
   Genes: 47715__SBML_DOTWSBML_DOT__peg_._1242

2. 2'-Deoxycytidine diphosphate:oxidized-thioredoxin 2'-oxidoreductase, EC 1.17.4.1
   CDP + trdrd -> H2O + dCDP + trdox  (cytosol)
   Genes: 47715__SBML_DOTWSBML_DOT__peg_._1534 and 47715__SBML_DOTWSBML_DOT__peg_._1535 and 47715__SBML_DOTWSBML_DOT__peg_._1595

3. ATP:dCDP phosphotransferase, EC 2.7.4.6
   ATP + dCDP <-> ADP + dCTP  (cytosol)
   Genes: 47715__SBML_DOTWSBML_DOT__peg_._2830

4. dCTP aminohydrolase (dUMP-forming), EC 3.5.4.30
   2 H2O + dCTP <-> PPi + NH3 + H+ + dUMP  (cytosol)
   Genes: 47715__SBML_DOTWSBML_DOT__peg_._2743

5. ATP:deoxyuridine 5'-phosphotransferase, EC 2.7.1.21
   ATP + Deoxyuridine <-> ADP + H+ + dUMP  (cytosol)
   Genes: 47715__SBML_DOTWSBML_DOT__peg_._509

6. ATP:dUMP phosphotransferase, EC 2.7.4.4, 2.7.4.9
   ATP + H+ + dUMP <-> ADP + dUDP  (cytosol)
   Genes: 47715__SBML_DOTWSBML_DOT__peg_._632

7. ATP:dUDP phosphotransferase, EC 2.7.4.6
   ATP + dUDP <-> ADP + dUTP  (cytosol)
   Genes: 47715__SBML_DOTWSBML_DOT__peg_._2830

8. dUTP nucleotidohydrolase, EC 3.6.1.19, 3.6.1.23
   H2O + dUTP -> PPi + 2 H+ + dUMP  (cytosol)
   Genes: 47715__SBML_DOTWSBML_DOT__peg_._2963 or 47715__SBML_DOTWSBML_DOT__peg_._2217

9. 5,10-Methylenetetrahydrofolate:dUMP C-methyltransferase, EC 2.1.1.45
   5-10-Methylenetetrahydrofolate + dUMP -> dTMP + Dihydrofolate  (cytosol)
   Genes: 47715__SBML_DOTWSBML_DOT__peg_._1233

10. ATP:thymidine 5'-phosphotransferase, EC 2.7.1.21
   ATP + Thymidine <-> ADP + H+ + dTMP  (cytosol)
   Genes: 47715__SBML_DOTWSBML_DOT__peg_._509

11. ATP:dTMP phosphotransferase, EC 2.7.4.12, 2.7.4.13, 2.7.4.9
   ATP + H+ + dTMP <-> ADP + dTDP  (cytosol)
   Genes: 47715__SBML_DOTWSBML_DOT__peg_._900

12. ATP:dTDP phosphotransferase, EC 2.7.4.6
   ATP + dTDP <-> ADP + TTP  (cytosol)
   Genes: 47715__SBML_DOTWSBML_DOT__peg_._2830

13. ATP:dCMP phosphotransferase, EC 2.7.4.14, 2.7.4.25
   ATP + H+ + dCMP <-> ADP + dCDP  (cytosol)
   Genes: 47715__SBML_DOTWSBML_DOT__peg_._1242

14. NADPH:oxidized-thioredoxin oxidoreductase, EC 1.6.4.5, 1.8.1.9
   NADPH + H+ + trdox <-> NADP + trdrd  (cytosol)
   Genes: 47715__SBML_DOTWSBML_DOT__peg_._156 or 47715__SBML_DOTWSBML_DOT__peg_._2840

15. 2'-Deoxyuridine 5'-triphosphate:oxydized-thioredoxin 2'-oxidoreductase, EC 1.17.4.2
   CTP + trdrd -> H2O + dCTP + trdox  (cytosol)
   Genes: 47715__SBML_DOTWSBML_DOT__peg_._275

16. 2'-Deoxyuridine 5'-triphosphate:oxydized-thioredoxin 2'-oxidoreductase, EC 1.17.4.2
   UTP + trdrd -> H2O + dUTP + trdox  (cytosol)
   Genes: 47715__SBML_DOTWSBML_DOT__peg_._275

17. 2'-Deoxyuridine 5'-diphosphate:oxidized-thioredoxin 2'-oxidoreductase, EC 1.17.4.1
   UDP + trdrd -> H2O + dUDP + trdox  (cytosol)
   Genes: 47715__SBML_DOTWSBML_DOT__peg_._1534 and 47715__SBML_DOTWSBML_DOT__peg_._1535 and 47715__SBML_DOTWSBML_DOT__peg_._1595

18. ATP:CDP phosphotransferase, EC 2.7.4.6
   ATP + CDP <-> ADP + CTP  (cytosol)
   Genes: 47715__SBML_DOTWSBML_DOT__peg_._2830

19. UTP:ammonia ligase(ADP-forming), EC 6.3.4.2
   ATP + NH3 + UTP <-> ADP + Phosphate + CTP + 2 H+  (cytosol)
   Genes: 47715__SBML_DOTWSBML_DOT__peg_._2372 or 47715__SBML_DOTWSBML_DOT__peg_._362

20. dCMP aminohydrolase, EC 3.5.4.12
   H2O + H+ + dCMP -> NH3 + dUMP  (cytosol)
   Genes: 47715__SBML_DOTWSBML_DOT__peg_._1523

21. (S)-Dihydroorotate amidohydrolase, EC 3.5.2.3
   H2O + S-Dihydroorotate <-> H+ + N-Carbamoyl-L-aspartate  (cytosol)
   Genes: 47715__SBML_DOTWSBML_DOT__peg_._2562

22. ITP:cytidine 5'-phosphotransferase, EC 2.7.1.48
   ITP + Cytidine <-> CMP + H+ + IDP  (cytosol)
   Genes: 47715__SBML_DOTWSBML_DOT__peg_._1242

23. ITP:uridine 5'-phosphotransferase, EC 2.7.1.48
   ITP + Uridine <-> H+ + IDP + UMP  (cytosol)
   Genes: 47715__SBML_DOTWSBML_DOT__peg_._673

24. GTP:uridine 5'-phosphotransferase, EC 2.7.1.48
   GTP + Uridine <-> GDP + H+ + UMP  (cytosol)
   Genes: 47715__SBML_DOTWSBML_DOT__peg_._673

25. ATP:UMP phosphotransferase, EC 2.7.4.14, 2.7.4.22, 2.7.4.4
   ATP + H+ + UMP <-> ADP + UDP  (cytosol)
   Genes: 47715__SBML_DOTWSBML_DOT__peg_._796 or 47715__SBML_DOTWSBML_DOT__peg_._632

26. ATP:uridine 5'-phosphotransferase, EC 2.7.1.48
   ATP + Uridine <-> ADP + H+ + UMP  (cytosol)
   Genes: 47715__SBML_DOTWSBML_DOT__peg_._673

27. GTP:cytidine 5'-phosphotransferase, EC 2.7.1.-, 2.7.1.48
   GTP + Cytidine <-> GDP + CMP + H+  (cytosol)
   Genes: 47715__SBML_DOTWSBML_DOT__peg_._673

28. 2',3'-Cyclic CMP 3'-nucleotidohydrolase, EC 3.1.4.16
   H2O + 2',3'-Cyclic CMP -> H+ + 3'-CMP  (cytosol)
   Genes: 47715__SBML_DOTWSBML_DOT__peg_._1260

29. 2',3'-Cyclic UMP 3'-nucleotidohydrolase, EC 3.1.4.16
   H2O + 2',3'-Cyclic UMP -> H+ + 3'-UMP  (cytosol)
   Genes: 47715__SBML_DOTWSBML_DOT__peg_._1260

30. hydrogen-carbonate:L-glutamine amido-ligase (ADP-forming, carbamate-phosphorylating), EC 6.3.5.5
   H2O + 2 ATP + L-Glutamine + H2CO3 -> 2 ADP + Phosphate + L-Glutamate + 2 H+ + Carbamoylphosphate  (cytosol)
   Genes: 47715__SBML_DOTWSBML_DOT__peg_._2563 and 47715__SBML_DOTWSBML_DOT__peg_._2564

31. Carbamoyl-phosphate:L-aspartate carbamoyltransferase, EC 2.1.3.2
   L-Aspartate + Carbamoylphosphate -> Phosphate + H+ + N-Carbamoyl-L-aspartate  (cytosol)
   Genes: 47715__SBML_DOTWSBML_DOT__peg_._2561

32. ATP:cytidine 5'-phosphotransferase, EC 2.7.1.-, 2.7.1.213, 2.7.1.48
   ATP + Cytidine <-> ADP + CMP + H+  (cytosol)
   Genes: 47715__SBML_DOTWSBML_DOT__peg_._673

33. Deoxycytidine aminohydrolase, EC 3.5.4.14, 3.5.4.5
   H2O + H+ + Deoxycytidine -> NH3 + Deoxyuridine  (cytosol)
   Genes: 47715__SBML_DOTWSBML_DOT__peg_._2743 or 47715__SBML_DOTWSBML_DOT__peg_._641

34. deoxyuridine:orthophosphate 2-deoxy-D-ribosyltransferase, EC 2.4.2.1, 2.4.2.23, 2.4.2.3
   Phosphate + Deoxyuridine <-> Uracil + deoxyribose-1-phosphate  (cytosol)
   Genes: 47715__SBML_DOTWSBML_DOT__peg_._1108 or 47715__SBML_DOTWSBML_DOT__peg_._841

35. uracil hydro-lyase (adding D-ribose 5-phosphate;pseudouridine-5'-phosphate-forming), EC 3.2.-.-, 4.2.1.70
   Uracil + ribose-5-phosphate -> H2O + Pseudouridine 5'-phosphate  (cytosol)
   Genes: 47715__SBML_DOTWSBML_DOT__peg_._1248 and 47715__SBML_DOTWSBML_DOT__peg_._2234 and 47715__SBML_DOTWSBML_DOT__peg_._2557

36. UMP:diphosphate phospho-alpha-D-ribosyltransferase, EC 2.4.2.9
   Uracil + PRPP -> PPi + H+ + UMP  (cytosol)
   Genes: 47715__SBML_DOTWSBML_DOT__peg_._2559 and 47715__SBML_DOTWSBML_DOT__peg_._503

37. Uridine:phosphate alpha-D-ribosyltransferase, EC 2.4.2.2, 2.4.2.3
   Phosphate + Uridine <-> Uracil + Ribose 1-phosphate  (cytosol)
   Genes: 47715__SBML_DOTWSBML_DOT__peg_._841 or 47715__SBML_DOTWSBML_DOT__peg_._1857

38. Cytidine:orthophosphate alpha-D-ribosyltransferase, EC 2.4.2.2
   Phosphate + Cytidine <-> Cytosine + Ribose 1-phosphate  (cytosol)
   Genes: 47715__SBML_DOTWSBML_DOT__peg_._841

39. (S)-dihydroorotate:fumarate oxidoreductase, EC 1.3.3.1, 1.3.98.1
   O2 + S-Dihydroorotate -> H2O2 + Orotate  (cytosol)
   Genes: 47715__SBML_DOTWSBML_DOT__peg_._1960

40. Orotidine-5'-phosphate:diphosphate phospho-alpha-D-ribosyl-transferase, EC 2.4.2.10
   PRPP + Orotate -> PPi + H+ + Orotidylic acid  (cytosol)
   Genes: 47715__SBML_DOTWSBML_DOT__peg_._2568 or 47715__SBML_DOTWSBML_DOT__peg_._1979

41. orotidine-5'-phosphate carboxy-lyase (UMP-forming), EC 4.1.1.23
   H+ + Orotidylic acid -> CO2 + UMP  (cytosol)
   Genes: 47715__SBML_DOTWSBML_DOT__peg_._2567

42. Cytidine aminohydrolase, EC 3.5.4.5
   H2O + H+ + Cytidine -> NH3 + Uridine  (cytosol)
   Genes: 47715__SBML_DOTWSBML_DOT__peg_._2743 or 47715__SBML_DOTWSBML_DOT__peg_._641

43. ATP:UDP phosphotransferase, EC 2.7.4.6
   ATP + UDP <-> ADP + UTP  (cytosol)
   Genes: 47715__SBML_DOTWSBML_DOT__peg_._2830

44. UTP:L-glutamine amido-ligase (ADP-forming), EC 6.3.4.2
   H2O + ATP + L-Glutamine + UTP -> ADP + Phosphate + L-Glutamate + CTP + 2 H+  (cytosol)
   Genes: 47715__SBML_DOTWSBML_DOT__peg_._2372 or 47715__SBML_DOTWSBML_DOT__peg_._362

45. UTP:cytidine 5'-phosphotransferase, EC 2.7.1.48
   UTP + Cytidine <-> UDP + CMP + H+  (cytosol)
   Genes: 47715__SBML_DOTWSBML_DOT__peg_._673

Genes: 47715__SBML_DOTWSBML_DOT__peg_._1242, 47715__SBML_DOTWSBML_DOT__peg_._2830, 47715__SBML_DOTWSBML_DOT__peg_._275, 47715__SBML_DOTWSBML_DOT__peg_._2567, 47715__SBML_DOTWSBML_DOT__peg_._1523, 47715__SBML_DOTWSBML_DOT__peg_._2568, 47715__SBML_DOTWSBML_DOT__peg_._1979, 47715__SBML_DOTWSBML_DOT__peg_._2562, 47715__SBML_DOTWSBML_DOT__peg_._673, 47715__SBML_DOTWSBML_DOT__peg_._1260, 47715__SBML_DOTWSBML_DOT__peg_._509, 47715__SBML_DOTWSBML_DOT__peg_._1248, 47715__SBML_DOTWSBML_DOT__peg_._2234, 47715__SBML_DOTWSBML_DOT__peg_._2557, 47715__SBML_DOTWSBML_DOT__peg_._2559, 47715__SBML_DOTWSBML_DOT__peg_._503, 47715__SBML_DOTWSBML_DOT__peg_._2372, 47715__SBML_DOTWSBML_DOT__peg_._362, 47715__SBML_DOTWSBML_DOT__peg_._2561, 47715__SBML_DOTWSBML_DOT__peg_._2563, 47715__SBML_DOTWSBML_DOT__peg_._2564, 47715__SBML_DOTWSBML_DOT__peg_._2743, 47715__SBML_DOTWSBML_DOT__peg_._841, 47715__SBML_DOTWSBML_DOT__peg_._1857, 47715__SBML_DOTWSBML_DOT__peg_._632, 47715__SBML_DOTWSBML_DOT__peg_._641, 47715__SBML_DOTWSBML_DOT__peg_._1960, 47715__SBML_DOTWSBML_DOT__peg_._1534, 47715__SBML_DOTWSBML_DOT__peg_._1535, 47715__SBML_DOTWSBML_DOT__peg_._1595, 47715__SBML_DOTWSBML_DOT__peg_._796, 47715__SBML_DOTWSBML_DOT__peg_._1108, 47715__SBML_DOTWSBML_DOT__peg_._2963, 47715__SBML_DOTWSBML_DOT__peg_._2217, 47715__SBML_DOTWSBML_DOT__peg_._900, 47715__SBML_DOTWSBML_DOT__peg_._156, 47715__SBML_DOTWSBML_DOT__peg_._2840, 47715__SBML_DOTWSBML_DOT__peg_._1233

Subsystem: Pyrimidine metabolism